Aminoacyl-tRNA biosynthesis - Mycobacterium sp. EPa45
KEGG pathway mye00970
Organism: Mycobacterium sp. EPa45 (Prokaryotes > Bacteria > Actinomycetota > Mycobacterium)
Genes are placed on KEGG's reference pathway by orthology. The organism may not use every step.
Class: Genetic Information Processing > Translation

Reactions
L-Tyrosine => L-Tyrosyl-tRNA(Tyr). ATP + L-Tyrosine + tRNA(Tyr) <=> AMP + Diphosphate + L-Tyrosyl-tRNA(Tyr) (R02918, EC 6.1.1.1). Catalysed by tyrosyl-tRNA synthetase: AB431_17800.
L-Alanine => L-Alanyl-tRNA. ATP + L-Alanine + tRNA(Ala) <=> AMP + Diphosphate + L-Alanyl-tRNA (R03038, EC 6.1.1.7). Catalysed by alanyl-tRNA synthetase: AB431_13055.
L-Arginine => L-Arginyl-tRNA(Arg). ATP + L-Arginine + tRNA(Arg) <=> AMP + Diphosphate + L-Arginyl-tRNA(Arg) (R03646, EC 6.1.1.19). Catalysed by arginyl-tRNA synthetase: AB431_22305.
L-Asparaginyl-tRNA(Asn) => L-Aspartyl-tRNA(Asn). L-Asparaginyl-tRNA(Asn) + L-Glutamate + Orthophosphate + ADP <=> L-Aspartyl-tRNA(Asn) + L-Glutamine + ATP + H2O (R04212, EC 6.3.5.6). Catalysed by aspartyl-tRNA(Asn)/glutamyl-tRNA(Gln) amidotransferase subunit A: AB431_10265; aspartyl-tRNA(Asn)/glutamyl-tRNA(Gln) amidotransferase subunit B: AB431_10290; aspartyl-tRNA(Asn)/glutamyl-tRNA(Gln) amidotransferase subunit C: AB431_10260.
L-Cysteine => L-Cysteinyl-tRNA(Cys). ATP + L-Cysteine + tRNA(Cys) <=> AMP + Diphosphate + L-Cysteinyl-tRNA(Cys) (R03650, EC 6.1.1.16). Catalysed by cysteinyl-tRNA synthetase: AB431_26630.
Glutaminyl-tRNA => L-Glutamyl-tRNA(Gln). Glutaminyl-tRNA + L-Glutamate + Orthophosphate + ADP <=> L-Glutamyl-tRNA(Gln) + L-Glutamine + ATP + H2O (R03905, EC 6.3.5.7). Catalysed by aspartyl-tRNA(Asn)/glutamyl-tRNA(Gln) amidotransferase subunit A: AB431_10265; aspartyl-tRNA(Asn)/glutamyl-tRNA(Gln) amidotransferase subunit B: AB431_10290; aspartyl-tRNA(Asn)/glutamyl-tRNA(Gln) amidotransferase subunit C: AB431_10260.
Glycine => Glycyl-tRNA(Gly). ATP + Glycine + tRNA(Gly) <=> AMP + Diphosphate + Glycyl-tRNA(Gly) (R03654, EC 6.1.1.14). Catalysed by glycyl-tRNA synthetase: AB431_19805.
L-Histidine => L-Histidyl-tRNA(His). ATP + L-Histidine + tRNA(His) <=> AMP + Diphosphate + L-Histidyl-tRNA(His) (R03655, EC 6.1.1.21). Catalysed by histidyl-tRNA synthetase: AB431_12755.
L-Isoleucine => L-Isoleucyl-tRNA(Ile). ATP + L-Isoleucine + tRNA(Ile) <=> AMP + Diphosphate + L-Isoleucyl-tRNA(Ile) (R03656, EC 6.1.1.5). Catalysed by isoleucyl-tRNA synthetase: AB431_13715.
L-Leucine => L-Leucyl-tRNA. ATP + L-Leucine + tRNA(Leu) <=> AMP + Diphosphate + L-Leucyl-tRNA (R03657, EC 6.1.1.4). Catalysed by leucyl-tRNA synthetase: AB431_29165.
L-Lysine => L-Lysyl-tRNA. ATP + L-Lysine + tRNA(Lys) <=> AMP + Diphosphate + L-Lysyl-tRNA (R03658, EC 6.1.1.6). Catalysed by lysyl-tRNA synthetase, class II: AB431_26735, lysS (AB431_17985).
L-Methionine => L-Methionyl-tRNA. ATP + L-Methionine + tRNA(Met) <=> AMP + Diphosphate + L-Methionyl-tRNA (R03659, EC 6.1.1.10). Catalysed by methionyl-tRNA synthetase: AB431_23665.
L-Methionyl-tRNA + 10-Formyltetrahydrofolate <=> Tetrahydrofolate + N-Formylmethionyl-tRNA (R03940, EC 2.1.2.9). Catalysed by methionyl-tRNA formyltransferase: AB431_13285.
L-Phenylalanine => L-Phenylalanyl-tRNA(Phe). ATP + L-Phenylalanine + tRNA(Phe) <=> AMP + Diphosphate + L-Phenylalanyl-tRNA(Phe) (R03660, EC 6.1.1.20). Catalysed by phenylalanyl-tRNA synthetase alpha chain: AB431_17895; phenylalanyl-tRNA synthetase beta chain: AB431_17890.
L-Proline => L-Prolyl-tRNA(Pro). ATP + L-Proline + tRNA(Pro) <=> AMP + Diphosphate + L-Prolyl-tRNA(Pro) (R03661, EC 6.1.1.15). Catalysed by prolyl-tRNA synthetase: AB431_11310.
L-Serine => L-Seryl-tRNA(Ser). ATP + L-Serine + tRNA(Ser) <=> AMP + Diphosphate + L-Seryl-tRNA(Ser) (R03662, EC 6.1.1.11). Catalysed by seryl-tRNA synthetase: AB431_28165.
L-Threonine => L-Threonyl-tRNA(Thr). ATP + L-Threonine + tRNA(Thr) <=> AMP + Diphosphate + L-Threonyl-tRNA(Thr) (R03663, EC 6.1.1.3). Catalysed by threonyl-tRNA synthetase: thrS (AB431_12510).
L-Tryptophan => L-Tryptophanyl-tRNA(Trp). ATP + L-Tryptophan + tRNA(Trp) <=> AMP + Diphosphate + L-Tryptophanyl-tRNA(Trp) (R03664, EC 6.1.1.2). Catalysed by tryptophanyl-tRNA synthetase: AB431_07305.
L-Valine => L-Valyl-tRNA(Val). ATP + L-Valine + tRNA(Val) <=> AMP + Diphosphate + L-Valyl-tRNA(Val) (R03665, EC 6.1.1.9). Catalysed by valyl-tRNA synthetase: AB431_20280.
L-Aspartate => L-Aspartyl-tRNA(Asp). tRNA(Asp) + L-Aspartate + ATP <=> L-Aspartyl-tRNA(Asp) + Diphosphate + AMP (R05577, EC 6.1.1.12). Catalysed by aspartyl-tRNA synthetase: AB431_12890.
L-Glutamate => L-Glutamyl-tRNA(Glu). tRNA(Glu) + L-Glutamate + ATP <=> L-Glutamyl-tRNA(Glu) + Diphosphate + AMP (R05578, EC 6.1.1.17). Catalysed by glutamyl-tRNA synthetase: AB431_27635, AB431_10435.
L-Serine => L-Seryl-tRNA(Sec). ATP + L-Serine + tRNA(Sec) <=> AMP + Diphosphate + L-Seryl-tRNA(Sec) (R08218, EC 6.1.1.11). Catalysed by seryl-tRNA synthetase: AB431_28165.

Other genes on the map
AB431_00050: tRNA-Ala [K14218]
AB431_23915: tRNA-Ala [K14218]
AB431_09160: tRNA-Ala [K14218]
AB431_27875: tRNA-Arg [K14219]
AB431_24280: tRNA-Arg [K14219]
AB431_22310: tRNA-Arg [K14219]
AB431_20750: tRNA-Arg [K14219]
AB431_19770: tRNA-Asn [K14220]
AB431_25180: tRNA-Asp [K14221]
AB431_18065: tRNA-Cys [K14222]
AB431_12295: tRNA-Cys [K14222]
AB431_10440: tRNA-Gln [K14223]
AB431_23575: tRNA-Gln [K14223]
AB431_25185: tRNA-Glu [K14224]
AB431_10445: tRNA-Glu [K14224]
AB431_02610: tRNA-Gly [K14225]
AB431_20530: tRNA-Gly [K14225]
AB431_12300: tRNA-Gly [K14225]
AB431_21130: tRNA-His [K14226]
AB431_00045: tRNA-Ile [K14227]
AB431_22000: tRNA-Leu [K14228]
AB431_18180: tRNA-Leu [K14228]
AB431_18470: tRNA-Leu [K14228]
AB431_00160: tRNA-Leu [K14228]
AB431_05875: tRNA-Leu [K14228]
AB431_25190: tRNA-Lys [K14229]
AB431_21155: tRNA-Lys [K14229]
AB431_19640: tRNA-Met [K14230]
AB431_05120: tRNA-Met [K14230]
AB431_08405: tRNA-Met [K14230]
AB431_25175: tRNA-Phe [K14231]
AB431_27125: tRNA-Pro [K14232]
AB431_20525: tRNA-Pro [K14232]
AB431_17680: tRNA-Pro [K14232]
AB431_27920: tRNA-Ser [K14233]
AB431_27880: tRNA-Ser [K14233]
AB431_27695: tRNA-Ser [K14233]
AB431_27545: tRNA-Ser [K14233]
AB431_05115: tRNA-Thr [K14234]
AB431_26035: tRNA-Thr [K14234]
AB431_26945: tRNA-Thr [K14234]
AB431_05145: tRNA-Trp [K14235]
AB431_04375: tRNA-Tyr [K14236]
AB431_12290: tRNA-Val [K14237]
AB431_12305: tRNA-Val [K14237]
AB431_19220: tRNA-Val [K14237]
